Tyrosine metabolism in Escherichia coli KTE73
Subsystem of AGORA2 Escherichia coli KTE73, a genome-scale metabolic model of Escherichia coli KTE73, version 2.01. It holds 19 reactions and 31 genes.

- 3,4-Dihydroxymandelaldehyde + H+ + NADH ⇌ 3,4-Dihydroxyphenylethyleneglycol + NAD+ in the cytosol. 3, 4-Dihydroxyphenylethyleneglycol:NAD+ Oxidoreductase (EC 1.1.1.1), encoded by A1UI_RS08430 or A1UI_RS19400 or A1UI_RS07420 or WP_000855625.1 or A1UI_RS17945 or A1UI_RS15755 or WP_007372189.1 or A1UI_RS13065. Rhea 31150; KEGG R04880; MetaNetX MNXR94833.
- 3-Hydroxyphenylacetate + H+ + NADH + O2 → (3,4-dihydroxyphenyl)acetate + H2O + NAD+ in the cytosol. 3-Hydroxyphenylacetate,NADH:oxygen oxidoreductase (3-hydroxylating) (EC 1.14.13.3), encoded by A1UI_RS15520. MetaNetX MNXR15304.
- (3,4-dihydroxyphenyl)acetate + O2 → 5-Carboxymethyl-2-hydroxymuconate semialdehyde + H+ in the cytosol. 3,4-dihydroxyphenylacetate 2,3-dioxygenase (EC 1.13.11.15), encoded by (A1UI_RS15490 or WP_000516990.1) or (WP_000516990.1 or A1UI_RS15490). MetaNetX MNXR56777.
- 5-Carboxymethyl-2-hydroxymuconate semialdehyde + H2O + NAD+ → 5-Carboxymethyl-2-hydroxymuconate + 2 H+ + NADH in the cytosol. 4 carboxy 2 hydroxymuconate 6 semialdehyde dehydrogenase (EC 1.1.1.312), encoded by A1UI_RS15485 or WP_000757512.1. MetaNetX MNXR56603.
- 5-Carboxymethyl-2-hydroxymuconate ⇌ 5-Carboxy-2-oxohept-3-enedioate in the cytosol. 5 carboxymethyl 2 hydroxymuconate delta isomerase (EC 5.3.3.10), encoded by A1UI_RS15495. MetaNetX MNXR81415.
- 5-Carboxy-2-oxohept-3-enedioate + H+ → 2-Hydroxyhepta-2-4-dienedioate + CO2 in the cytosol. 5 carboxy 2 oxohept 3 enedioate decarboxylation (EC 4.1.1.68), encoded by A1UI_RS15480. MetaNetX MNXR85217.
- 2-Hydroxyhepta-2-4-dienedioate ⇌ 2-Oxohept-3-ene-1,7-dioate in the cytosol. 2-hydroxyhepta-2,4-diene-1,7-dioate isomerase (EC 4.1.1.68), encoded by WP_000679090.1 or A1UI_RS15480. MetaNetX MNXR85184.
- 2-Oxohept-3-ene-1,7-dioate + H2O → 2,4-Dihydroxyhept-2-enedioate in the cytosol. 2-oxo-hept-3-ene-1,7-dioate hydratase (EC 4.2.1.-), encoded by WP_000459750.1 or A1UI_RS15500. MetaNetX MNXR83522.
- 2,4-Dihydroxyhept-2-enedioate → Pyruvate + Succinic semialdehyde in the cytosol. 2,4-dihydroxyhept-2-ene-1,7-dioic acid aldolase (EC 4.1.2.52), encoded by WP_001612285.1 or A1UI_RS15505. MetaNetX MNXR59271.
- L-Arogenate + NAD+ ⇌ CO2 + NADH + L-tyrosine in the cytosol. Arogenate dehydrogenase (NAD+) (EC 1.3.1.43), encoded by 1182680.3.2809_10_23.peg. MetaNetX MNXR7251.
- S-Adenosyl-L-methionine + NADPH + L-tyrosine ⇌ 5-Deoxyadenosine + H+ + Iminoglycine + L-methionine + NADP+ + p-Cresol in the cytosol. 2-iminoacetate synthase, encoded by 1182680.3.4353.peg.
- 2-Oxoglutarate + L-tyrosine ⇌ 3-(4-hydroxyphenyl)pyruvate + L-glutamate in the cytosol. Tyrosine Transaminase (EC 2.6.1.1, 2.6.1.5, 2.6.1.57, 2.6.1.9), encoded by 1182680.3.1006_21.peg or 1182680.3.2234_20.peg or 1182680.3.4481_16.peg or 1182680.3.4754_21.peg. KEGG R00734; MetaNetX MNXR105000.
- 3-(4-hydroxyphenyl)pyruvate + O2 → CO2 + homogentisate in the cytosol. 4-Hydroxyphenylpyruvate:Oxygen Oxidoreductase (EC 1.13.11.27), encoded by A1UI_RS16025 or A1UI_RS16025. Rhea 16192; KEGG R02521; MetaNetX MNXR94843.
- 2 3-(4-hydroxyphenyl)pyruvate + O2 → 2 4-hydroxyphenylacetate + 2 CO2 in the cytosol. 4-Hydroxyphenylpyruvate:oxygen oxidoreductase (decarboxylating), encoded by WP_000815362.1.
- 4-hydroxyphenylacetate + H+ + NADH + O2 → (3,4-dihydroxyphenyl)acetate + H2O + NAD+ in the cytosol. 4-hydroxyphenylacetate,nadh[c]:oxygen oxidoreductase (3-hydroxylating) (EC 1.14.13.3), encoded by A1UI_RS15520. MetaNetX MNXR72011.
- Maleylpyruvate ⇌ 3-Fumarylpyruvate in the cytosol. 3-Maleylpyruvate cis-trans-isomerase, encoded by WP_016241663.1.
- NAD+ + Prephenate → 3-(4-hydroxyphenyl)pyruvate + CO2 + NADH in the cytosol. prephenate dehydrogenase (EC 1.3.1.12), encoded by 1182680.3.2809_10_23.peg. MetaNetX MNXR4402.
- NADP+ + Prephenate → 3-(4-hydroxyphenyl)pyruvate + CO2 + NADPH in the cytosol. PrephenateNADP+ oxidoreductase(decarboxylating) (EC 1.3.1.13), encoded by A1UI_RS01925. MetaNetX MNXR4403.
- H2O + O2 + Tyramine → (4-hydroxyphenyl)acetaldehyde + Hydrogen peroxide + Ammonium in the cytosol. Tyramine:Oxygen Oxidoreductase (Deaminating) (Flavin-Containing) (Cytosol) (EC 1.4.3.21, 1.4.3.4, 1.4.9.2, 1.4.99.4), encoded by A1UI_RS07835. KEGG R02382; MetaNetX MNXR104996.

Genes: 1182680.3.4353.peg, A1UI_RS08430, A1UI_RS19400, A1UI_RS07420, WP_000855625.1, A1UI_RS17945, A1UI_RS15755, WP_007372189.1, A1UI_RS13065, A1UI_RS16025, WP_000815362.1, A1UI_RS15520, A1UI_RS15485, WP_000757512.1, A1UI_RS15480, A1UI_RS15495, WP_001612285.1, A1UI_RS15505, A1UI_RS15490, WP_000516990.1, WP_000679090.1, 1182680.3.2809_10_23.peg, WP_016241663.1, WP_000459750.1, A1UI_RS15500, A1UI_RS01925, A1UI_RS07835, 1182680.3.1006_21.peg, 1182680.3.2234_20.peg, 1182680.3.4481_16.peg, 1182680.3.4754_21.peg